One subsystem of KBase model GCF_000014265.1, a genome-scale metabolic model of Trichodesmium erythraeum IMS101: 7 reactions and 6 genes.
The model file names no subsystems; reactions are grouped by the subsystem or pathway that their identifiers have in BiGG, VMH, KEGG or MetaCyc, so a group may be only a fragment of its pathway.

reaction | equation | compartment | EC | gene rule | PMID
Succinate:CoA ligase (ADP-forming) | ATP + CoA + Succinate ⇌ ADP + Phosphate + Succinyl-CoA | cytosol | 6.2.1.5 | TERY_RS13190 and TERY_RS13185 | -
(S)-malate hydro-lyase (fumarate-forming) | L-Malate ⇌ H2O + Fumarate | cytosol | 4.2.1.2 | TERY_RS06160 | -
Isocitrate:NADP+ oxidoreductase (decarboxylating) | NADP + Isocitrate ⇌ NADPH + H+ + Oxalosuccinate | cytosol | 1.1.1.42 | TERY_RS00305 | -
oxalosuccinate carboxy-lyase (2-oxoglutarate-forming) | H+ + Oxalosuccinate → CO2 + 2-Oxoglutarate | cytosol | 1.1.1.42, 4.1.1.- | TERY_RS00305 | -
isocitrate hydro-lyase (cis-aconitate-forming) | Isocitrate ⇌ H2O + cis-Aconitate | cytosol | 4.2.1.3 | TERY_RS03160 | -
citrate hydro-lyase (cis-aconitate-forming) | Citrate ⇌ H2O + cis-Aconitate | cytosol | 4.2.1.3, 4.2.1.4 | TERY_RS03160 | -
acetyl-CoA:oxaloacetate C-acetyltransferase (thioester-hydrolysing) | H2O + Acetyl-CoA + Oxaloacetate → CoA + H+ + Citrate | cytosol | 2.3.3.1, 2.3.3.16, 2.3.3.3 | TERY_RS07325 | -

Genes: TERY_RS00305, TERY_RS13190, TERY_RS13185, TERY_RS06160, TERY_RS03160, TERY_RS07325

Subsystem: Citrate cycle (TCA cycle)